AGORA 1.03 Ruminococcus bicirculans 80/3: Tyrosine metabolism
Organism: Ruminococcus bicirculans 80/3
3 reactions and 2 genes.

reaction | equation | compartment | EC | gene rule | PMID
prephenate dehydrogenase | Nicotinamide adenine dinucleotide + Prephenate → 3-(4-hydroxyphenyl)pyruvate + carbon dioxide + Nicotinamide adenine dinucleotide - reduced | cytosol | 1.3.1.12 | 1160721.6.peg.1359 | -
Tyrosine Transaminase | 2-Oxoglutarate + L-tyrosine ⇌ 3-(4-hydroxyphenyl)pyruvate + L-glutamate(1-) | cytosol | 2.6.1.1, 2.6.1.5, 2.6.1.57 | 1160721.6.peg.24 and unknown gene | -
PrephenateNADP+ oxidoreductase(decarboxylating) | Nicotinamide adenine dinucleotide phosphate + Prephenate → 3-(4-hydroxyphenyl)pyruvate + carbon dioxide + Nicotinamide adenine dinucleotide phosphate - reduced | cytosol | 1.3.1.13 | 1160721.6.peg.1359 | -